adenine and adenosine salvage V in an organism or community that the file does not name
Subsystem of bin_084 (David-Lee86/min-com-choc), a genome-scale metabolic model of an organism or community that the file does not name. It holds 3 reactions and 5 genes.

reaction | equation | compartment | EC | gene rule | PMID
ADENODEAMIN-RXN: Adenosine aminohydrolase | adenosine + H2O + H+ -> inosine + ammonium | cytosol | - | (bin_084_contig1_68124_69122_+) or (bin_084_contig3_544803_545231_-) or (bin_084_contig1_622941_623582_+) | -
INOSINEKIN-RXN: ATP:inosine 5'-phosphotransferase | inosine + ATP -> H+ + IMP + ADP | cytosol | - | bin_084_contig1_676375_677676_- | -
ADENPHOSPHOR-RXN: Adenosine:orthophosphate ribosyltransferase | adenosine + phosphate <-> adenine + α-D-ribose-1-phosphate | cytosol | - | bin_084_contig1_764773_765057_- | -